Glyoxylate and dicarboxylate metabolism in an organism or community that the file does not name
Subsystem of ModelinRefCondition_4hpro_LT (SystemsBioinformatics/cbmpy), a genome-scale metabolic model of an organism or community that the file does not name. It holds 5 reactions.
The model file names no subsystems; reactions are grouped by the subsystem or pathway that their identifiers have in BiGG, VMH, KEGG or MetaCyc, so a group may be only a fragment of its pathway.

reaction | equation | compartment | EC | gene rule | PMID
2-dehydro-3-deoxy-phosphogluconate aldolase | 4-Hydroxy-2-oxoglutarate <-> Pyruvate + Glyoxylate | cytosol | 4.1.3.16, 4.1.3.42 | - | -
serine-glyoxilate aminotransferase | Glyoxylate + L-Serine <-> Glycine + Hydroxypyruvate | cytosol | 2.6.1.45 | - | -
glyoxylate dehydrogenase | O2 + H2O + Glyoxylate <-> H+ + Hydrogen peroxide + Oxalate | cytosol | 1.2.3.5 | - | -
Glycolate oxidase | O2 + Glycolate -> Hydrogen peroxide + Glyoxylate | cytosol | 1.1.3.15 | - | -
Formate Dehydrogenase (ferrocytochrome c6) (periplasm) | 2 Ferricytochrome c6 [periplasm] + Formate [cytosol] -> H+ [cytosol] + CO2 [cytosol] + 2 Ferrocytochrome c6 [periplasm] | several | - | - | -